P2_D4 (Mvgnu/glyclact): Purine and Pyrimidine Biosynthesis
Organism: an organism or community that the file does not name
27 reactions and 30 genes.
The model file names no subsystems; reactions are grouped by the subsystem or pathway that their identifiers have in BiGG, VMH, KEGG or MetaCyc, so a group may be only a fragment of its pathway.

- 5-amino-1-(5-phospho-D-ribosyl)imidazole-4-carboxylate <=> 5-phosphoribosyl-5-carboxyaminoimidazole in the cytosol. Phosphoribosylaminoimidazole carboxylase (mutase rxn) (EC 5.4.99.18), encoded by EOLJMFIJ_01845.
- L-Aspartate + Carbamoyl phosphate => N-Carbamoyl-L-aspartate + H+ + Phosphate in the cytosol. Aspartate carbamoyltransferase (EC 2.1.3.2), encoded by EOLJMFIJ_03695 or (EOLJMFIJ_03695 and EOLJMFIJ_03696).
- (S)-Dihydroorotate + H2O <=> N-Carbamoyl-L-aspartate + H+ in the cytosol. Dihydroorotase (EC 3.5.2.3), encoded by EOLJMFIJ_03716 or EOLJMFIJ_03965.
- ATP + L-Glutamine + H2O + UTP => ADP + CTP + L-Glutamate + 2 H+ + Phosphate in the cytosol. CTP synthase (glutamine) (EC 6.3.4.2), encoded by EOLJMFIJ_04055 or EOLJMFIJ_04439.
- (S)-Dihydroorotate + Ubiquinone-8 => Orotate + Ubiquinol-8 in the cytosol. Dihydoorotic acid dehydrogenase (quinone8), encoded by EOLJMFIJ_00727.
- Orotidine 5'-phosphate + Diphosphate <=> Orotate + 5-Phospho-alpha-D-ribose 1-diphosphate in the cytosol. Orotate phosphoribosyltransferase (EC 2.4.2.10), encoded by EOLJMFIJ_02574.
- L-Glutamine + H2O + 5-Phospho-alpha-D-ribose 1-diphosphate => L-Glutamate + Diphosphate + 5-Phospho-beta-D-ribosylamine in the cytosol. Glutamine phosphoribosyldiphosphate amidotransferase (EC 2.4.2.14), encoded by EOLJMFIJ_01284.
- ATP + Glycine + 5-Phospho-beta-D-ribosylamine <=> ADP + N1-(5-Phospho-D-ribosyl)glycinamide + H+ + Phosphate in the cytosol. Phosphoribosylglycinamide synthase (EC 6.3.4.13), encoded by EOLJMFIJ_04734.
- 10-Formyltetrahydrofolate + N1-(5-Phospho-D-ribosyl)glycinamide <=> N2-Formyl-N1-(5-phospho-D-ribosyl)glycinamide + H+ + 5,6,7,8-Tetrahydrofolate in the cytosol. Phosphoribosylglycinamide formyltransferase (EC 2.1.2.2), encoded by EOLJMFIJ_03832.
- ATP + N2-Formyl-N1-(5-phospho-D-ribosyl)glycinamide + L-Glutamine + H2O => ADP + 2-(Formamido)-N1-(5-phospho-D-ribosyl)acetamidine + L-Glutamate + 2 H+ + Phosphate in the cytosol. Phosphoribosylformylglycinamidine synthase (EC 6.3.5.3), encoded by EOLJMFIJ_03902.
- ATP + 2-(Formamido)-N1-(5-phospho-D-ribosyl)acetamidine => ADP + 5-amino-1-(5-phospho-D-ribosyl)imidazole + H+ + Phosphate in the cytosol. Phosphoribosylaminoimidazole synthase (EC 6.3.3.1), encoded by EOLJMFIJ_03831.
- 5-amino-1-(5-phospho-D-ribosyl)imidazole + ATP + Bicarbonate => 5-phosphoribosyl-5-carboxyaminoimidazole + ADP + H+ + Phosphate in the cytosol. Phosphoribosylaminoimidazole carboxylase (EC 6.3.4.18), encoded by EOLJMFIJ_01844.
- 10-Formyltetrahydrofolate + 5-Amino-1-(5-Phospho-D-ribosyl)imidazole-4-carboxamide <=> 5-Formamido-1-(5-phospho-D-ribosyl)imidazole-4-carboxamide + 5,6,7,8-Tetrahydrofolate in the cytosol. Phosphoribosylaminoimidazolecarboxamide formyltransferase (EC 2.1.2.3), encoded by EOLJMFIJ_04733.
- H2O + IMP <=> 5-Formamido-1-(5-phospho-D-ribosyl)imidazole-4-carboxamide in the cytosol. IMP cyclohydrolase (EC 2.1.2.3, 3.5.4.10), encoded by EOLJMFIJ_04733.
- ATP + Formate + N1-(5-Phospho-D-ribosyl)glycinamide => ADP + N2-Formyl-N1-(5-phospho-D-ribosyl)glycinamide + H+ + Phosphate in the cytosol. GAR transformylase-T (EC 2.1.2.-), encoded by EOLJMFIJ_02155.
- (S)-Dihydroorotate + Menaquinone 8 => Menaquinol 8 + Orotate in the cytosol. Dihydroorotic acid (menaquinone-8), encoded by EOLJMFIJ_00727.
- H+ + Orotidine 5'-phosphate => CO2 + UMP in the cytosol. Orotidine-5'-phosphate decarboxylase (EC 4.1.1.23), encoded by EOLJMFIJ_02361.
- 5-amino-1-(5-phospho-D-ribosyl)imidazole-4-carboxylate + L-Aspartate + ATP => (S)-2-[5-Amino-1-(5-phospho-D-ribosyl)imidazole-4-carboxamido]succinate + ADP + H+ + Phosphate in the cytosol. Phosphoribosylaminoimidazolesuccinocarboxamide synthase (EC 6.3.2.6), encoded by EOLJMFIJ_03815.
- (S)-2-[5-Amino-1-(5-phospho-D-ribosyl)imidazole-4-carboxamido]succinate <=> 5-Amino-1-(5-Phospho-D-ribosyl)imidazole-4-carboxamide + Fumarate in the cytosol. Adenylosuccinate lyase (EC 4.3.2.2), encoded by EOLJMFIJ_04036.
- N6-(1,2-Dicarboxyethyl)-AMP <=> AMP + Fumarate in the cytosol. Adenylsuccinate lyase (EC 4.3.2.2), encoded by EOLJMFIJ_04036.
- ATP + Pseudouridine => ADP + H+ + Pseudouridine 5 phosphate in the cytosol. Pseudouridine kinase, no gene assigned.
- Alpha-D-Ribose 5-phosphate + Uracil <=> H2O + Pseudouridine 5 phosphate in the cytosol. YUMP synthetase, encoded by EOLJMFIJ_00116 or EOLJMFIJ_04419 or (EOLJMFIJ_00116 and EOLJMFIJ_01278) or (EOLJMFIJ_01380 and EOLJMFIJ_03991 and EOLJMFIJ_04261).
- L-Aspartate + GTP + IMP => N6-(1,2-Dicarboxyethyl)-AMP + GDP + 2 H+ + Phosphate in the cytosol. Adenylosuccinate synthase (EC 6.3.4.4), encoded by EOLJMFIJ_04818.
- GMP + 2 H+ + Nicotinamide adenine dinucleotide phosphate - reduced => IMP + Nicotinamide adenine dinucleotide phosphate + Ammonium in the cytosol. GMP reductase (EC 1.7.1.7), encoded by EOLJMFIJ_02841.
- H2O + IMP + Nicotinamide adenine dinucleotide => H+ + Nicotinamide adenine dinucleotide - reduced + Xanthosine 5'-phosphate in the cytosol. IMP dehydrogenase (EC 1.1.1.205), encoded by EOLJMFIJ_03855.
- ATP + Ammonium + Xanthosine 5'-phosphate => AMP + GMP + 2 H+ + Diphosphate in the cytosol. GMP synthase (EC 6.3.5.2), encoded by EOLJMFIJ_03854.
- ATP + L-Glutamine + H2O + Xanthosine 5'-phosphate => AMP + L-Glutamate + GMP + 2 H+ + Diphosphate in the cytosol. GMP synthase (EC 6.3.5.2), encoded by EOLJMFIJ_03854.

Genes: EOLJMFIJ_04036, EOLJMFIJ_04818, EOLJMFIJ_04733, EOLJMFIJ_01844, EOLJMFIJ_01845, EOLJMFIJ_03695, EOLJMFIJ_03696, EOLJMFIJ_04055, EOLJMFIJ_04439, EOLJMFIJ_00727, EOLJMFIJ_03716, EOLJMFIJ_03965, EOLJMFIJ_03832, EOLJMFIJ_02155, EOLJMFIJ_01284, EOLJMFIJ_02841, EOLJMFIJ_03854, EOLJMFIJ_03855, EOLJMFIJ_02361, EOLJMFIJ_02574, EOLJMFIJ_04734, EOLJMFIJ_03831, EOLJMFIJ_03815, EOLJMFIJ_03902, EOLJMFIJ_00116, EOLJMFIJ_04419, EOLJMFIJ_01278, EOLJMFIJ_01380, EOLJMFIJ_03991, EOLJMFIJ_04261